Pathway: Oxidative phosphorylation - Rickettsia massiliae AZT80
KEGG pathway rmi00190
Organism: Rickettsia massiliae AZT80 (Prokaryotes > Bacteria > Alphaproteobacteria > Rickettsia)
Derived from the reference map by orthology, which does not show that the pathway is active here.
Class: Metabolism > Energy metabolism

[Reactions]
Succinate + Quinone => Fumarate + Hydroquinone. Quinone + Succinate <=> Hydroquinone + Fumarate (R02164, EC 1.3.5.1). Catalysed by succinate dehydrogenase flavoprotein subunit: sdhA (RMB_00985); succinate dehydrogenase iron-sulfur subunit: sdhB (RMB_00085); succinate dehydrogenase cytochrome b subunit: RMB_00975; succinate dehydrogenase membrane anchor subunit: RMB_00980.
Ubiquinone + NADH + H+ => Ubiquinol + NAD+. Ubiquinone + NADH + H+ + 4 H+ <=> Ubiquinol + NAD+ + 4 H+ (R11945, EC 7.1.1.2). Catalysed by NADH-quinone oxidoreductase subunit A: RMB_05605; NADH-quinone oxidoreductase subunit B: RMB_05610; NADH-quinone oxidoreductase subunit C: RMB_05615; NADH-quinone oxidoreductase subunit D: RMB_05620; NADH-quinone oxidoreductase subunit E: RMB_05630; NADH-quinone oxidoreductase subunit F: RMB_00915; NADH-quinone oxidoreductase subunit G: RMB_01765; NADH-quinone oxidoreductase subunit H: RMB_01770; NADH-quinone oxidoreductase subunit I: RMB_01775; NADH-quinone oxidoreductase subunit J: RMB_01805; NADH-quinone oxidoreductase subunit K: RMB_01800; NADH-quinone oxidoreductase subunit L: RMB_01795; NADH-quinone oxidoreductase subunit M: RMB_01790; NADH-quinone oxidoreductase subunit N: RMB_03965.

[Other genes on the map]
RMB_06355: Ubiquinol-cytochrome c reductase iron-sulfur subunit [K00411; EC 7.1.1.8]
RMB_06350: cytochrome b [K00412]
RMB_06340: cytochrome c1, heme protein precursor [K00413]
RMB_05705: protoheme IX farnesyltransferase [K02257; EC 2.5.1.141]
RMB_01380: cytochrome c oxidase subunit III [K02276; EC 7.1.1.9]
RMB_05245: cytochrome c oxidase polypeptide I [K02274; EC 7.1.1.9]
RMB_05235: cytochrome c oxidase polypeptide II [K02275; EC 7.1.1.9]
RMB_06040: cytochrome C oxidase assembly protein [K02258]
RMB_06430: cytochrome c oxidase assembly protein [K02259; EC 1.17.99.9]
RMB_01580: cytochrome d ubiquinol oxidase subunit I [K00425; EC 7.1.1.7]
RMB_01585: cytochrome d ubiquinol oxidase subunit II [K00426; EC 7.1.1.7]
RMB_06455: cytochrome c [K08738]
RMB_01735: F0F1 ATP synthase subunit alpha [K02111; EC 7.1.2.2, 7.2.2.1]
RMB_01745: F0F1 ATP synthase subunit beta [K02112; EC 7.1.2.2, 7.2.2.1]
RMB_01740: F0F1 ATP synthase subunit gamma [K02115]
RMB_01730: F0F1 ATP synthase subunit delta [K02113]
atpC (RMB_01750): F0F1 ATP synthase subunit epsilon [K02114]
RMB_00345: F0F1 ATP synthase subunit A [K02108]
RMB_00330: F0F1 ATP synthase subunit B [K02109]
RMB_00335: F0F1 ATP synthase subunit B' [K02109]
RMB_00340: F0F1 ATP synthase subunit C [K02110]
RMB_03485: inorganic pyrophosphatase [K01507; EC 3.6.1.1]

[Modules complete in this genome]
NADH:quinone oxidoreductase, prokaryotes (M00144)
Succinate dehydrogenase, prokaryotes (M00149)
Cytochrome bc1 complex respiratory unit (M00151)
Cytochrome c oxidase, prokaryotes (M00155)
F-type ATPase, prokaryotes and chloroplasts (M00157)
